L-glutamate biosynthesis I in an organism or community that the file does not name
Subsystem of output (mishakula-group/BioEMMA_article), a genome-scale metabolic model of an organism or community that the file does not name. It holds 5 reactions and 9 genes.

- H2O + L-Glutamine -> NH3 + L-Glutamate in the cytosol. L-Glutamine amidohydrolase (EC 3.5.1.38, 3.5.1.1), encoded by BJKHBEAE_04026 or BJKHBEAE_00221. KEGG R00256; MetaNetX MNXR100030.
- H2O + NADP + L-Glutamate <-> H+ + NH3 + NADPH + 2-Oxoglutarate in the cytosol. L-Glutamate:NADP+ oxidoreductase (deaminating) (EC 1.4.1.3, 1.4.1.4), encoded by ((BJKHBEAE_01239 or BJKHBEAE_02016 or BJKHBEAE_02348) and BJKHBEAE_02015) or BJKHBEAE_00227. KEGG R00248; MetaNetX MNXR100086.
- H2O + L-Asparagine -> NH3 + L-Aspartate in the cytosol. L-Asparagine amidohydrolase (EC 3.5.1.38, 3.5.1.1), encoded by BJKHBEAE_04026 or BJKHBEAE_00221. KEGG R00485; MetaNetX MNXR96056.
- L-Aspartate -> NH3 + Fumarate in the cytosol. L-Aspartate ammonia-lyase (EC 4.3.1.1), encoded by BJKHBEAE_04026 or BJKHBEAE_00221 or BJKHBEAE_00382 or BJKHBEAE_01828. KEGG R00490; MetaNetX MNXR96099.
- H2O + D-Glutamine -> NH3 + D-Glutamate in the cytosol. D-Glutamine amidohydrolase (EC 3.5.1.38, 3.5.1.1), encoded by BJKHBEAE_04026 or BJKHBEAE_00221. KEGG R01579; MetaNetX MNXR107063.